AGORA2 Escherichia coli O157 H7 str EC4084: Transport, periplasmatic (part 6 of 6)
Organism: Escherichia coli O157 H7 str EC4084
1128 reactions.

reaction | equation | compartment | EC | gene rule | PMID
Glucuronate transport in via proton symport SCH 488128, periplasmatic | H+ [periplasm] + SCH 488128 [periplasm] => H+ [cytosol] + SCH 488128 [cytosol] | several | - | - | -
SCH 57871 Glucuronide diffusion extracellular to periplasm | SCH 57871 Glucuronide [extracellular space] <=> SCH 57871 Glucuronide [periplasm] | several | - | - | -
Glucuronate transport in via proton symport SCH 57871 Glucuronide, periplasmatic | H+ [periplasm] + SCH 57871 Glucuronide [periplasm] => H+ [cytosol] + SCH 57871 Glucuronide [cytosol] | several | - | - | -
beta-glucuronidase reaction product export SCH 57871, periplasmatic | SCH 57871 [cytosol] => SCH 57871 [periplasm] | several | - | - | -
SCH 57871 diffusion extracellular to periplasm | SCH 57871 [extracellular space] <=> SCH 57871 [periplasm] | several | - | - | -
selenite diffusion extracellular to periplasm | selenite [extracellular space] <=> selenite [periplasm] | several | - | - | -
selenate diffusion extracellular to periplasm | selenate [extracellular space] <=> selenate [periplasm] | several | - | - | -
D-serine diffusion extracellular to periplasm | D-serine [extracellular space] <=> D-serine [periplasm] | several | - | - | -
d_Serine transport via proton symport, periplasmatic | H+ [periplasm] + D-serine [periplasm] <=> H+ [cytosol] + D-serine [cytosol] | several | - | - | -
L-serine diffusion extracellular to periplasm | L-serine [extracellular space] <=> L-serine [periplasm] | several | - | - | -
Major Facilitator (Mfs) Tcdb:2.A.18.8.1, periplasmatic | H+ [periplasm] + L-serine [periplasm] => H+ [cytosol] + L-serine [cytosol] | several | - | - | -
Major Facilitator (Mfs) Tcdb:2.A.1.44.1, periplasmatic | L-serine [periplasm] <=> L-serine [cytosol] | several | - | - | -
Nw 1689 Acyl Glucuronide diffusion extracellular to periplasm | Nw 1689 Acyl Glucuronide [extracellular space] <=> Nw 1689 Acyl Glucuronide [periplasm] | several | - | - | -
Glucuronate transport in via proton symport Nw 1689 Acyl Glucuronide, periplasmatic | H+ [periplasm] + Nw 1689 Acyl Glucuronide [periplasm] => H+ [cytosol] + Nw 1689 Acyl Glucuronide [cytosol] | several | - | - | -
beta-glucuronidase reaction product export Nw 1689 (N-Dealkylated Safinamide), periplasmatic | Nw 1689 (N-Dealkylated Safinamide) [cytosol] => Nw 1689 (N-Dealkylated Safinamide) [periplasm] | several | - | - | -
Nw 1689 (N-Dealkylated Safinamide) diffusion extracellular to periplasm | Nw 1689 (N-Dealkylated Safinamide) [extracellular space] <=> Nw 1689 (N-Dealkylated Safinamide) [periplasm] | several | - | - | -
Sulfathiazole Glucuronide diffusion extracellular to periplasm | Sulfathiazole Glucuronide [extracellular space] <=> Sulfathiazole Glucuronide [periplasm] | several | - | - | -
Glucuronate transport in via proton symport Sulfathiazole Glucuronide, periplasmatic | H+ [periplasm] + Sulfathiazole Glucuronide [periplasm] => H+ [cytosol] + Sulfathiazole Glucuronide [cytosol] | several | - | - | -
beta-glucuronidase reaction product export Sulfathiazole, periplasmatic | Sulfathiazole [cytosol] => Sulfathiazole [periplasm] | several | - | - | -
Sulfathiazole diffusion extracellular to periplasm | Sulfathiazole [extracellular space] <=> Sulfathiazole [periplasm] | several | - | - | -
Siroheme diffusion extracellular to periplasm | Siroheme [extracellular space] <=> Siroheme [periplasm] | several | - | - | -
Siroheme transport via ABC system, periplasmatic | ATP [cytosol] + H2O [cytosol] + Siroheme [periplasm] => ADP [cytosol] + H+ [cytosol] + phosphate [cytosol] + Siroheme [cytosol] | several | - | - | -
simvastatin-acyl-glucuronide diffusion extracellular to periplasm | simvastatin-acyl-glucuronide [extracellular space] <=> simvastatin-acyl-glucuronide [periplasm] | several | - | - | -
Glucuronate transport in via proton symport simvastatin-acyl-glucuronide, periplasmatic | H+ [periplasm] + simvastatin-acyl-glucuronide [periplasm] => H+ [cytosol] + simvastatin-acyl-glucuronide [cytosol] | several | - | - | -
2-Sulfamoylacetylphenol Glucuronide diffusion extracellular to periplasm | 2-Sulfamoylacetylphenol Glucuronide [extracellular space] <=> 2-Sulfamoylacetylphenol Glucuronide [periplasm] | several | - | - | -
Glucuronate transport in via proton symport 2-Sulfamoylacetylphenol Glucuronide, periplasmatic | H+ [periplasm] + 2-Sulfamoylacetylphenol Glucuronide [periplasm] => H+ [cytosol] + 2-Sulfamoylacetylphenol Glucuronide [cytosol] | several | - | - | -
beta-glucuronidase reaction product export 2-Sulfamoylacetylphenol, periplasmatic | 2-Sulfamoylacetylphenol [cytosol] => 2-Sulfamoylacetylphenol [periplasm] | several | - | - | -
2-Sulfamoylacetylphenol diffusion extracellular to periplasm | 2-Sulfamoylacetylphenol [extracellular space] <=> 2-Sulfamoylacetylphenol [periplasm] | several | - | - | -
beta-glucuronidase reaction product export simvastatin dihydroxy acid form, periplasmatic | simvastatin dihydroxy acid form [cytosol] => simvastatin dihydroxy acid form [periplasm] | several | - | - | -
simvastatin dihydroxy acid form diffusion extracellular to periplasm | simvastatin dihydroxy acid form [extracellular space] <=> simvastatin dihydroxy acid form [periplasm] | several | - | - | -
SN38 glucuronide diffusion extracellular to periplasm | SN38 glucuronide [extracellular space] <=> SN38 glucuronide [periplasm] | several | - | - | -
Glucuronate transport in via proton symport SN38 glucuronide, periplasmatic | H+ [periplasm] + SN38 glucuronide [periplasm] => H+ [cytosol] + SN38 glucuronide [cytosol] | several | - | - | -
beta-glucuronidase reaction product export SN-38 (active metabolite of irinotecan), periplasmatic | SN-38 [cytosol] => SN-38 [periplasm] | several | - | - | -
SN-38 diffusion extracellular to periplasm | SN-38 [extracellular space] <=> SN-38 [periplasm] | several | - | - | -
sulfate diffusion extracellular to periplasm | sulfate [extracellular space] <=> sulfate [periplasm] | several | - | - | -
sulfate transport in via proton symport, periplasmatic | H+ [periplasm] + sulfate [periplasm] <=> H+ [cytosol] + sulfate [cytosol] | several | - | - | -
sulfate transport via ABC system, periplasmatic | ATP [cytosol] + H2O [cytosol] + sulfate [periplasm] => ADP [cytosol] + H+ [cytosol] + phosphate [cytosol] + sulfate [cytosol] | several | 3.6.3.25 | - | -
Spermidine diffusion extracellular to periplasm | Spermidine [extracellular space] <=> Spermidine [periplasm] | several | - | - | -
spermidine transport via ABC system, periplasmatic | ATP [cytosol] + H2O [cytosol] + Spermidine [periplasm] => ADP [cytosol] + H+ [cytosol] + phosphate [cytosol] + Spermidine [cytosol] | several | 3.6.3.31 | - | -
Sulfinpyrazone Glucuronide diffusion extracellular to periplasm | Sulfinpyrazone Glucuronide [extracellular space] <=> Sulfinpyrazone Glucuronide [periplasm] | several | - | - | -
Glucuronate transport in via proton symport Sulfinpyrazone Glucuronide, periplasmatic | H+ [periplasm] + Sulfinpyrazone Glucuronide [periplasm] => H+ [cytosol] + Sulfinpyrazone Glucuronide [cytosol] | several | - | - | -
Sulfinpyrazone Sulfone Glucuronide diffusion extracellular to periplasm | Sulfinpyrazone Sulfone Glucuronide [extracellular space] <=> Sulfinpyrazone Sulfone Glucuronide [periplasm] | several | - | - | -
Glucuronate transport in via proton symport Sulfinpyrazone Sulfone Glucuronide, periplasmatic | H+ [periplasm] + Sulfinpyrazone Sulfone Glucuronide [periplasm] => H+ [cytosol] + Sulfinpyrazone Sulfone Glucuronide [cytosol] | several | - | - | -
beta-glucuronidase reaction product export Sulfinpyrazone Sulfone, periplasmatic | Sulfinpyrazone Sulfone [cytosol] => Sulfinpyrazone Sulfone [periplasm] | several | - | - | -
Sulfinpyrazone Sulfone diffusion extracellular to periplasm | Sulfinpyrazone Sulfone [extracellular space] <=> Sulfinpyrazone Sulfone [periplasm] | several | - | - | -
beta-glucuronidase reaction product export Sulfinpyrazone, periplasmatic | Sulfinpyrazone [cytosol] => Sulfinpyrazone [periplasm] | several | - | - | -
Sulfinpyrazone diffusion extracellular to periplasm | Sulfinpyrazone [extracellular space] <=> Sulfinpyrazone [periplasm] | several | - | - | -
Sitagliptin M3 (Ether Glucuronide Conjugate Of A Hydroxylated Derivative) diffusion extracellular to periplasm | Sitagliptin M3 (Ether Glucuronide Conjugate Of A Hydroxylated Derivative) [extracellular space] <=> Sitagliptin M3 (Ether Glucuronide Conjugate Of A Hydroxylated Derivative) [periplasm] | several | - | - | -
Glucuronate transport in via proton symport Sitagliptin M3 (Ether Glucuronide Conjugate Of A Hydroxylated Derivative), periplasm... <Preview truncated at 128 characters> | H+ [periplasm] + Sitagliptin M3 (Ether Glucuronide Conjugate Of A Hydroxylated Derivative) [periplasm] => H+ [cytosol] + Sitagliptin M3 (Ether Glucuronide Conjugate Of A Hydroxylated Derivative) [cytosol] | several | - | - | -
Sitagliptin M4 (N-Carbomyl Glucuronide Conjugate) diffusion extracellular to periplasm | Sitagliptin M4 (N-Carbomyl Glucuronide Conjugate) [extracellular space] <=> Sitagliptin M4 (N-Carbomyl Glucuronide Conjugate) [periplasm] | several | - | - | -
Glucuronate transport in via proton symport Sitagliptin M4 (N-Carbomyl Glucuronide Conjugate), periplasmatic | H+ [periplasm] + Sitagliptin M4 (N-Carbomyl Glucuronide Conjugate) [periplasm] => H+ [cytosol] + Sitagliptin M4 (N-Carbomyl Glucuronide Conjugate) [cytosol] | several | - | - | -
beta-glucuronidase reaction product export Sitagliptin, periplasmatic | Sitagliptin [cytosol] => Sitagliptin [periplasm] | several | - | - | -
Sitagliptin diffusion extracellular to periplasm | Sitagliptin [extracellular space] <=> Sitagliptin [periplasm] | several | - | - | -
Sucrose diffusion extracellular to periplasm | Sucrose [extracellular space] <=> Sucrose [periplasm] | several | - | - | -
sucrose transport via PEP:Pyr PTS, periplasmatic | Phosphoenolpyruvate [cytosol] + Sucrose [periplasm] => Pyruvate [cytosol] + Sucrose 6-phosphate [cytosol] | several | - | - | -
sulfoacetate diffusion extracellular to periplasm | sulfoacetate [extracellular space] <=> sulfoacetate [periplasm] | several | - | - | -
sulfoacetate transport via ABC system, periplasmatic | ATP [cytosol] + H2O [cytosol] + sulfoacetate [periplasm] => ADP [cytosol] + H+ [cytosol] + phosphate [cytosol] + sulfoacetate [cytosol] | several | - | - | -
S-4-Hydroxywarfarin Glucuronate diffusion extracellular to periplasm | S-4-Hydroxywarfarin Glucuronate [extracellular space] <=> S-4-Hydroxywarfarin Glucuronate [periplasm] | several | - | - | -
Glucuronate transport in via proton symport S-4-Hydroxywarfarin Glucuronate, periplasmatic | S-4-Hydroxywarfarin Glucuronate [periplasm] + H+ [periplasm] => S-4-Hydroxywarfarin Glucuronate [cytosol] + H+ [cytosol] | several | - | - | -
beta-glucuronidase reaction product export S-4-Hydroxywarfarin, periplasmatic | S-4-Hydroxywarfarin [cytosol] => S-4-Hydroxywarfarin [periplasm] | several | - | - | -
S-4-Hydroxywarfarin diffusion extracellular to periplasm | S-4-Hydroxywarfarin [extracellular space] <=> S-4-Hydroxywarfarin [periplasm] | several | - | - | -
S-6-Hydroxywarfarin Glucuronate diffusion extracellular to periplasm | S-6-Hydroxywarfarin Glucuronate [extracellular space] <=> S-6-Hydroxywarfarin Glucuronate [periplasm] | several | - | - | -
Glucuronate transport in via proton symport S-6-Hydroxywarfarin Glucuronate, periplasmatic | S-6-Hydroxywarfarin Glucuronate [periplasm] + H+ [periplasm] => S-6-Hydroxywarfarin Glucuronate [cytosol] + H+ [cytosol] | several | - | - | -
beta-glucuronidase reaction product export S-6-Hydroxywarfarin, periplasmatic | S-6-Hydroxywarfarin [cytosol] => S-6-Hydroxywarfarin [periplasm] | several | - | - | -
S-6-Hydroxywarfarin diffusion extracellular to periplasm | S-6-Hydroxywarfarin [extracellular space] <=> S-6-Hydroxywarfarin [periplasm] | several | - | - | -
D-Tagaturonate diffusion extracellular to periplasm | D-Tagaturonate [extracellular space] <=> D-Tagaturonate [periplasm] | several | - | - | -
D-Tagaturonate transport via ABC system, periplasmatic | ATP [cytosol] + H2O [cytosol] + D-Tagaturonate [periplasm] => ADP [cytosol] + H+ [cytosol] + phosphate [cytosol] + D-Tagaturonate [cytosol] | several | - | - | -
N-(2-Methyl-3-Chlorophenyl)-Anthranilic Acid diffusion extracellular to periplasm | N-(2-Methyl-3-Chlorophenyl)-Anthranilic Acid [extracellular space] <=> N-(2-Methyl-3-Chlorophenyl)-Anthranilic Acid [periplasm] | several | - | - | -
Glucuronate transport in via proton symport N-(2-Methyl-3-Chlorophenyl)-Anthranilic Acid, periplasmatic | H+ [periplasm] + N-(2-Methyl-3-Chlorophenyl)-Anthranilic Acid [periplasm] => H+ [cytosol] + N-(2-Methyl-3-Chlorophenyl)-Anthranilic Acid [cytosol] | several | - | - | -
Taurine diffusion extracellular to periplasm | Taurine [extracellular space] <=> Taurine [periplasm] | several | - | - | -
taurine transport via ABC system, periplasmatic | ATP [cytosol] + H2O [cytosol] + Taurine [periplasm] => ADP [cytosol] + H+ [cytosol] + phosphate [cytosol] + Taurine [cytosol] | several | 3.6.3.36 | - | -
Troglitazone Glucuronide diffusion extracellular to periplasm | Troglitazone Glucuronide [extracellular space] <=> Troglitazone Glucuronide [periplasm] | several | - | - | -
Glucuronate transport in via proton symport Troglitazone Glucuronide, periplasmatic | H+ [periplasm] + Troglitazone Glucuronide [periplasm] => H+ [cytosol] + Troglitazone Glucuronide [cytosol] | several | - | - | -
beta-glucuronidase reaction product export Troglitazone, periplasmatic | Troglitazone [cytosol] => Troglitazone [periplasm] | several | - | - | -
Troglitazone diffusion extracellular to periplasm | Troglitazone [extracellular space] <=> Troglitazone [periplasm] | several | - | - | -
Tetrahydrofolate secretion, periplasmatic | 5,6,7,8-Tetrahydrofolate [cytosol] => 5,6,7,8-Tetrahydrofolate [periplasm] | several | - | - | -
5,6,7,8-Tetrahydrofolate diffusion extracellular to periplasm | 5,6,7,8-Tetrahydrofolate [extracellular space] <=> 5,6,7,8-Tetrahydrofolate [periplasm] | several | - | - | -
Thiamin diffusion extracellular to periplasm | Thiamin [extracellular space] <=> Thiamin [periplasm] | several | - | - | -
thiamine transport via ABC system, periplasmatic | ATP [cytosol] + H2O [cytosol] + Thiamin [periplasm] => ADP [cytosol] + H+ [cytosol] + phosphate [cytosol] + Thiamin [cytosol] | several | - | - | -
Thiamine export via diffusion, periplasmatic | Thiamin [cytosol] => Thiamin [periplasm] | several | - | - | -
L-threonine diffusion extracellular to periplasm | L-threonine [extracellular space] <=> L-threonine [periplasm] | several | - | - | -
L-threonine reversible transport via proton symport, periplasmatic | H+ [periplasm] + L-threonine [periplasm] <=> H+ [cytosol] + L-threonine [cytosol] | several | - | - | -
beta-glucuronidase reaction product export thiomethyl-sulphoxide-conjugate-acetaminophen, periplasmatic | thiomethyl-sulphoxide-conjugate-acetaminophen [cytosol] => thiomethyl-sulphoxide-conjugate-acetaminophen [periplasm] | several | - | - | -
thiomethyl-sulphoxide-conjugate-acetaminophen diffusion extracellular to periplasm | thiomethyl-sulphoxide-conjugate-acetaminophen [extracellular space] <=> thiomethyl-sulphoxide-conjugate-acetaminophen [periplasm] | several | - | - | -
Thymidine diffusion extracellular to periplasm | Thymidine [extracellular space] <=> Thymidine [periplasm] | several | - | - | -
Thymidine Transport in via Proton Symport Reversible, periplasmatic | H+ [periplasm] + Thymidine [periplasm] <=> H+ [cytosol] + Thymidine [cytosol] | several | - | - | -
Thymidine Transport in via Sodium Symport, periplasmatic | Sodium [periplasm] + Thymidine [periplasm] => Sodium [cytosol] + Thymidine [cytosol] | several | - | - | -
beta-glucuronidase reaction product export Tolfenamic Acid 1A, periplasmatic | Tolfenamic Acid 1A [cytosol] => Tolfenamic Acid 1A [periplasm] | several | - | - | -
Tolfenamic Acid 1A diffusion extracellular to periplasm | Tolfenamic Acid 1A [extracellular space] <=> Tolfenamic Acid 1A [periplasm] | several | - | - | -
beta-glucuronidase reaction product export Tolfenamic Acid 1B, periplasmatic | Tolfenamic Acid 1B [cytosol] => Tolfenamic Acid 1B [periplasm] | several | - | - | -
Tolfenamic Acid 1B diffusion extracellular to periplasm | Tolfenamic Acid 1B [extracellular space] <=> Tolfenamic Acid 1B [periplasm] | several | - | - | -
beta-glucuronidase reaction product export Tolfenamic Acid 1X, periplasmatic | Tolfenamic Acid 1X [cytosol] => Tolfenamic Acid 1X [periplasm] | several | - | - | -
Tolfenamic Acid 1X diffusion extracellular to periplasm | Tolfenamic Acid 1X [extracellular space] <=> Tolfenamic Acid 1X [periplasm] | several | - | - | -
beta-glucuronidase reaction product export Tolfenamic Acid 2A, periplasmatic | Tolfenamic Acid 2A [cytosol] => Tolfenamic Acid 2A [periplasm] | several | - | - | -
Tolfenamic Acid 2A diffusion extracellular to periplasm | Tolfenamic Acid 2A [extracellular space] <=> Tolfenamic Acid 2A [periplasm] | several | - | - | -
beta-glucuronidase reaction product export Tolfenamic Acid 2, periplasmatic | Tolfenamic Acid 2 [cytosol] => Tolfenamic Acid 2 [periplasm] | several | - | - | -
Tolfenamic Acid 2 diffusion extracellular to periplasm | Tolfenamic Acid 2 [extracellular space] <=> Tolfenamic Acid 2 [periplasm] | several | - | - | -
beta-glucuronidase reaction product export Tolfenamic Acid 3, periplasmatic | Tolfenamic Acid 3 [cytosol] => Tolfenamic Acid 3 [periplasm] | several | - | - | -
Tolfenamic Acid 3 diffusion extracellular to periplasm | Tolfenamic Acid 3 [extracellular space] <=> Tolfenamic Acid 3 [periplasm] | several | - | - | -
beta-glucuronidase reaction product export Tolfenamic Acid 4, periplasmatic | Tolfenamic Acid 4 [cytosol] => Tolfenamic Acid 4 [periplasm] | several | - | - | -
Tolfenamic Acid 4 diffusion extracellular to periplasm | Tolfenamic Acid 4 [extracellular space] <=> Tolfenamic Acid 4 [periplasm] | several | - | - | -
N-(2-Hydroxymethyl-3-Chlorophenyl)-Anthranilic Acid  diffusion extracellular to periplasm | N-(2-Hydroxymethyl-3-Chlorophenyl)-Anthranilic Acid [extracellular space] <=> N-(2-Hydroxymethyl-3-Chlorophenyl)-Anthranilic Acid [periplasm] | several | - | - | -
Glucuronate transport in via proton symport N-(2-Hydroxymethyl-3-Chlorophenyl)-Anthranilic Acid, periplasmatic | H+ [periplasm] + N-(2-Hydroxymethyl-3-Chlorophenyl)-Anthranilic Acid [periplasm] => H+ [cytosol] + N-(2-Hydroxymethyl-3-Chlorophenyl)-Anthranilic Acid [cytosol] | several | - | - | -
N-(2-Hydroxymethyl-3-Chloro-4-Hydroxyphenyl)-Anthranilic Acid  diffusion extracellular to periplasm | N-(2-Hydroxymethyl-3-Chloro-4-Hydroxyphenyl)-Anthranilic Acid [extracellular space] <=> N-(2-Hydroxymethyl-3-Chloro-4-Hydroxyphenyl)-Anthranilic Acid [periplasm] | several | - | - | -
Glucuronate transport in via proton symport N-(2-Hydroxymethyl-3-Chloro-4-Hydroxyphenyl)-Anthranilic Acid, periplasmatic | H+ [periplasm] + N-(2-Hydroxymethyl-3-Chloro-4-Hydroxyphenyl)-Anthranilic Acid [periplasm] => H+ [cytosol] + N-(2-Hydroxymethyl-3-Chloro-4-Hydroxyphenyl)-Anthranilic Acid [cytosol] | several | - | - | -
N-(2-Formyl-3-Chlorophenyl) Anthranilic Acid  diffusion extracellular to periplasm | N-(2-Formyl-3-Chlorophenyl) Anthranilic Acid [extracellular space] <=> N-(2-Formyl-3-Chlorophenyl) Anthranilic Acid [periplasm] | several | - | - | -
Glucuronate transport in via proton symport N-(2-Formyl-3-Chlorophenyl) Anthranilic Acid, periplasmatic | H+ [periplasm] + N-(2-Formyl-3-Chlorophenyl) Anthranilic Acid [periplasm] => H+ [cytosol] + N-(2-Formyl-3-Chlorophenyl) Anthranilic Acid [cytosol] | several | - | - | -
Tolfenamic Acid M4A diffusion extracellular to periplasm | Tolfenamic Acid M4A [extracellular space] <=> Tolfenamic Acid M4A [periplasm] | several | - | - | -
Glucuronate transport in via proton symport Tolfenamic Acid M4A, periplasmatic | H+ [periplasm] + Tolfenamic Acid M4A [periplasm] => H+ [cytosol] + Tolfenamic Acid M4A [cytosol] | several | - | - | -
N-(2-Methyl-3- Chloro-4-Hydroxyphenyl)-Anthranilic Acid  diffusion extracellular to periplasm | N-(2-Methyl-3- Chloro-4-Hydroxyphenyl)-Anthranilic Acid [extracellular space] <=> N-(2-Methyl-3- Chloro-4-Hydroxyphenyl)-Anthranilic Acid [periplasm] | several | - | - | -
Glucuronate transport in via proton symport N-(2-Methyl-3- Chloro-4-Hydroxyphenyl)-Anthranilic Acid, periplasmatic | H+ [periplasm] + N-(2-Methyl-3- Chloro-4-Hydroxyphenyl)-Anthranilic Acid [periplasm] => H+ [cytosol] + N-(2-Methyl-3- Chloro-4-Hydroxyphenyl)-Anthranilic Acid [cytosol] | several | - | - | -
Tolfenamic Acid M5A diffusion extracellular to periplasm | Tolfenamic Acid M5A [extracellular space] <=> Tolfenamic Acid M5A [periplasm] | several | - | - | -
Glucuronate transport in via proton symport Tolfenamic Acid M5A, periplasmatic | H+ [periplasm] + Tolfenamic Acid M5A [periplasm] => H+ [cytosol] + Tolfenamic Acid M5A [cytosol] | several | - | - | -
Tolfenamic Acid M5B diffusion extracellular to periplasm | Tolfenamic Acid M5B [extracellular space] <=> Tolfenamic Acid M5B [periplasm] | several | - | - | -
Glucuronate transport in via proton symport Tolfenamic Acid M5B, periplasmatic | H+ [periplasm] + Tolfenamic Acid M5B [periplasm] => H+ [cytosol] + Tolfenamic Acid M5B [cytosol] | several | - | - | -
N-(2-Methyl-3-Chloro-5-Hydroxyphenyl)-Anthranilic Acid  diffusion extracellular to periplasm | N-(2-Methyl-3-Chloro-5-Hydroxyphenyl)-Anthranilic Acid [extracellular space] <=> N-(2-Methyl-3-Chloro-5-Hydroxyphenyl)-Anthranilic Acid [periplasm] | several | - | - | -
Glucuronate transport in via proton symport N-(2-Methyl-3-Chloro-5-Hydroxyphenyl)-Anthranilic Acid, periplasmatic | H+ [periplasm] + N-(2-Methyl-3-Chloro-5-Hydroxyphenyl)-Anthranilic Acid [periplasm] => H+ [cytosol] + N-(2-Methyl-3-Chloro-5-Hydroxyphenyl)-Anthranilic Acid [cytosol] | several | - | - | -
beta-glucuronidase reaction product export N-(2-Methyl-3-Chloro-5-Hydroxyphenyl)-Anthranilic Acid, periplasmatic | N-(2-Methyl-3-Chloro-5-Hydroxyphenyl)-Anthranilic Acid [cytosol] => N-(2-Methyl-3-Chloro-5-Hydroxyphenyl)-Anthranilic Acid [periplasm] | several | - | - | -
N-(2-Carboxy-3-Chlorophenyl)-Anthranilic Acid  diffusion extracellular to periplasm | N-(2-Carboxy-3-Chlorophenyl)-Anthranilic Acid [extracellular space] <=> N-(2-Carboxy-3-Chlorophenyl)-Anthranilic Acid [periplasm] | several | - | - | -
Glucuronate transport in via proton symport N-(2-Carboxy-3-Chlorophenyl)-Anthranilic Acid, periplasmatic | H+ [periplasm] + N-(2-Carboxy-3-Chlorophenyl)-Anthranilic Acid [periplasm] => H+ [cytosol] + N-(2-Carboxy-3-Chlorophenyl)-Anthranilic Acid [cytosol] | several | - | - | -
N-(2-Methyl-3-Chloro-4-Metoxyphenyl)-Anthranilic Acid  diffusion extracellular to periplasm | N-(2-Methyl-3-Chloro-4-Metoxyphenyl)-Anthranilic Acid [extracellular space] <=> N-(2-Methyl-3-Chloro-4-Metoxyphenyl)-Anthranilic Acid [periplasm] | several | - | - | -
Glucuronate transport in via proton symport N-(2-Methyl-3-Chloro-4-Metoxyphenyl)-Anthranilic Acid, periplasmatic | H+ [periplasm] + N-(2-Methyl-3-Chloro-4-Metoxyphenyl)-Anthranilic Acid [periplasm] => H+ [cytosol] + N-(2-Methyl-3-Chloro-4-Metoxyphenyl)-Anthranilic Acid [cytosol] | several | - | - | -
beta-glucuronidase reaction product export Tolfenamic Acid, periplasmatic | Tolfenamic Acid [cytosol] => Tolfenamic Acid [periplasm] | several | - | - | -
Tolfenamic Acid diffusion extracellular to periplasm | Tolfenamic Acid [extracellular space] <=> Tolfenamic Acid [periplasm] | several | - | - | -
Telmisartan Glucuronide diffusion extracellular to periplasm | Telmisartan Glucuronide [extracellular space] <=> Telmisartan Glucuronide [periplasm] | several | - | - | -
Glucuronate transport in via proton symport Telmisartan Glucuronide, periplasmatic | H+ [periplasm] + Telmisartan Glucuronide [periplasm] => H+ [cytosol] + Telmisartan Glucuronide [cytosol] | several | - | - | -
beta-glucuronidase reaction product export Telmisartan, periplasmatic | Telmisartan [cytosol] => Telmisartan [periplasm] | several | - | - | -
Telmisartan diffusion extracellular to periplasm | Telmisartan [extracellular space] <=> Telmisartan [periplasm] | several | - | - | -
beta-glucuronidase reaction product export thiomethyl-conjugate-acetaminophen, periplasmatic | thiomethyl-conjugate-acetaminophen [cytosol] => thiomethyl-conjugate-acetaminophen [periplasm] | several | - | - | -
thiomethyl-conjugate-acetaminophen diffusion extracellular to periplasm | thiomethyl-conjugate-acetaminophen [extracellular space] <=> thiomethyl-conjugate-acetaminophen [periplasm] | several | - | - | -
Trimethylamine N-oxide diffusion extracellular to periplasm | Trimethylamine N-oxide [extracellular space] <=> Trimethylamine N-oxide [periplasm] | several | - | - | -
trimethylamine diffusion extracellular to periplasm | trimethylamine [extracellular space] <=> trimethylamine [periplasm] | several | - | - | -
Tolcapone N-Acetyl Amino Glucuronide diffusion extracellular to periplasm | Tolcapone N-Acetyl Amino Glucuronide [extracellular space] <=> Tolcapone N-Acetyl Amino Glucuronide [periplasm] | several | - | - | -
Glucuronate transport in via proton symport Tolcapone N-Acetyl Amino Glucuronide, periplasmatic | H+ [periplasm] + Tolcapone N-Acetyl Amino Glucuronide [periplasm] => H+ [cytosol] + Tolcapone N-Acetyl Amino Glucuronide [cytosol] | several | - | - | -
beta-glucuronidase reaction product export Tolcapone N-Acetyl Amino Metabolite, periplasmatic | Tolcapone N-Acetyl Amino Metabolite [cytosol] => Tolcapone N-Acetyl Amino Metabolite [periplasm] | several | - | - | -
Tolcapone N-Acetyl Amino Metabolite diffusion extracellular to periplasm | Tolcapone N-Acetyl Amino Metabolite [extracellular space] <=> Tolcapone N-Acetyl Amino Metabolite [periplasm] | several | - | - | -
Tolcapone Amine Glucuronide diffusion extracellular to periplasm | Tolcapone Amine Glucuronide [extracellular space] <=> Tolcapone Amine Glucuronide [periplasm] | several | - | - | -
Glucuronate transport in via proton symport Tolcapone Amine Glucuronide, periplasmatic | H+ [periplasm] + Tolcapone Amine Glucuronide [periplasm] => H+ [cytosol] + Tolcapone Amine Glucuronide [cytosol] | several | - | - | -
beta-glucuronidase reaction product export Tolcapone Amine Derivative, periplasmatic | Tolcapone Amine Derivative [cytosol] => Tolcapone Amine Derivative [periplasm] | several | - | - | -
Tolcapone Amine Derivative diffusion extracellular to periplasm | Tolcapone Amine Derivative [extracellular space] <=> Tolcapone Amine Derivative [periplasm] | several | - | - | -
Tolcapone 3-Beta-D-Glucuronide diffusion extracellular to periplasm | Tolcapone 3-Beta-D-Glucuronide [extracellular space] <=> Tolcapone 3-Beta-D-Glucuronide [periplasm] | several | - | - | -
Glucuronate transport in via proton symport Tolcapone 3-Beta-D-Glucuronide, periplasmatic | H+ [periplasm] + Tolcapone 3-Beta-D-Glucuronide [periplasm] => H+ [cytosol] + Tolcapone 3-Beta-D-Glucuronide [cytosol] | several | - | - | -
beta-glucuronidase reaction product export Tolcapone?Ñ?è, periplasmatic | Tolcapone [cytosol] => Tolcapone [periplasm] | several | - | - | -
Tolcapone?Ñ?è diffusion extracellular to periplasm | Tolcapone [extracellular space] <=> Tolcapone [periplasm] | several | - | - | -
beta-glucuronidase reaction product export Tempol Hydroxylamine, periplasmatic | Tempol Hydroxylamine [cytosol] => Tempol Hydroxylamine [periplasm] | several | - | - | -
Tempol Hydroxylamine diffusion extracellular to periplasm | Tempol Hydroxylamine [extracellular space] <=> Tempol Hydroxylamine [periplasm] | several | - | - | -
Tempol 1-O-Glucuronide And 4-O-Glucoside diffusion extracellular to periplasm | Tempol 1-O-Glucuronide And 4-O-Glucoside [extracellular space] <=> Tempol 1-O-Glucuronide And 4-O-Glucoside [periplasm] | several | - | - | -
Glucuronate transport in via proton symport Tempol 1-O-Glucuronide And 4-O-Glucoside, periplasmatic | H+ [periplasm] + Tempol 1-O-Glucuronide And 4-O-Glucoside [periplasm] => H+ [cytosol] + Tempol 1-O-Glucuronide And 4-O-Glucoside [cytosol] | several | - | - | -
Tempol 4-O-Glucuronide diffusion extracellular to periplasm | Tempol 4-O-Glucuronide [extracellular space] <=> Tempol 4-O-Glucuronide [periplasm] | several | - | - | -
Glucuronate transport in via proton symport Tempol 4-O-Glucuronide, periplasmatic | H+ [periplasm] + Tempol 4-O-Glucuronide [periplasm] => H+ [cytosol] + Tempol 4-O-Glucuronide [cytosol] | several | - | - | -
beta-glucuronidase reaction product export Tempol 4-O-Glucoside, periplasmatic | Tempol 4-O-Glucoside [cytosol] => Tempol 4-O-Glucoside [periplasm] | several | - | - | -
Tempol 4-O-Glucoside diffusion extracellular to periplasm | Tempol 4-O-Glucoside [extracellular space] <=> Tempol 4-O-Glucoside [periplasm] | several | - | - | -
Trehalose diffusion extracellular to periplasm | Trehalose [extracellular space] <=> Trehalose [periplasm] | several | - | - | -
trehalose transport via PEP:Pyr PTS, periplasmatic | Phosphoenolpyruvate [cytosol] + Trehalose [periplasm] => Pyruvate [cytosol] + alpha,alpha-Trehalose 6-phosphate [cytosol] | several | 2.7.1.69 | - | -
L-tryptophan diffusion extracellular to periplasm | L-tryptophan [extracellular space] <=> L-tryptophan [periplasm] | several | - | - | -
L-tryptophan reversible transport via proton symport, periplasmatic | H+ [periplasm] + L-tryptophan [periplasm] <=> H+ [cytosol] + L-tryptophan [cytosol] | several | - | - | -
thiomethyl-sulphoxide-acetaminophen-glucuronide diffusion extracellular to periplasm | thiomethyl-sulphoxide-acetaminophen-glucuronide [extracellular space] <=> thiomethyl-sulphoxide-acetaminophen-glucuronide [periplasm] | several | - | - | -
Glucuronate transport in via proton symport thiomethyl-sulphoxide-acetaminophen-glucuronide, periplasmatic | H+ [periplasm] + thiomethyl-sulphoxide-acetaminophen-glucuronide [periplasm] => H+ [cytosol] + thiomethyl-sulphoxide-acetaminophen-glucuronide [cytosol] | several | - | - | -
thiosulfate(2-) diffusion extracellular to periplasm | thiosulfate(2-) [extracellular space] <=> thiosulfate(2-) [periplasm] | several | - | - | -
thiosulfate transport via ABC system, periplasmatic | ATP [cytosol] + H2O [cytosol] + thiosulfate(2-) [periplasm] => ADP [cytosol] + H+ [cytosol] + phosphate [cytosol] + thiosulfate(2-) [cytosol] | several | 3.6.3.25 | - | -
tetradecanoate (n-C14:0) diffusion extracellular to periplasm | tetradecanoate (n-C14:0) [extracellular space] <=> tetradecanoate (n-C14:0) [periplasm] | several | - | - | -
Tetradecanoate transport via proton symport, periplasmatic | H+ [periplasm] + tetradecanoate (n-C14:0) [periplasm] => H+ [cytosol] + tetradecanoate (n-C14:0) [cytosol] | several | - | - | -
L-tyrosine diffusion extracellular to periplasm | L-tyrosine [extracellular space] <=> L-tyrosine [periplasm] | several | - | - | -
L-tyrosine reversible transport via proton symport, periplasmatic | H+ [periplasm] + L-tyrosine [periplasm] <=> H+ [cytosol] + L-tyrosine [cytosol] | several | - | - | -
uracil diffusion extracellular to periplasm | uracil [extracellular space] <=> uracil [periplasm] | several | - | - | -
uracil transport in via proton symport, periplasmatic | H+ [periplasm] + uracil [periplasm] => H+ [cytosol] + uracil [cytosol] | several | - | - | -
Uridine diffusion extracellular to periplasm | Uridine [extracellular space] <=> Uridine [periplasm] | several | - | - | -
Uridine Transport in via Proton Symport Reversible, periplasmatic | H+ [periplasm] + Uridine [periplasm] <=> H+ [cytosol] + Uridine [cytosol] | several | - | - | -
Uridine Transport in via Sodium Symport, periplasmatic | Sodium [periplasm] + Uridine [periplasm] => Sodium [cytosol] + Uridine [cytosol] | several | - | - | -
L-valine diffusion extracellular to periplasm | L-valine [extracellular space] <=> L-valine [periplasm] | several | - | - | -
L-valine transport via ABC system, periplasmatic | ATP [cytosol] + H2O [cytosol] + L-valine [periplasm] => ADP [cytosol] + H+ [cytosol] + phosphate [cytosol] + L-valine [cytosol] | several | - | - | -
L-valine reversible transport via proton symport, periplasmatic | H+ [periplasm] + L-valine [periplasm] <=> H+ [cytosol] + L-valine [cytosol] | several | - | - | -
Xanthine diffusion extracellular to periplasm | Xanthine [extracellular space] <=> Xanthine [periplasm] | several | - | - | -
xanthine transport in via proton symport, periplasmatic | H+ [periplasm] + Xanthine [periplasm] => H+ [cytosol] + Xanthine [cytosol] | several | - | - | -
aldehydo-D-xylose diffusion extracellular to periplasm | aldehydo-D-xylose [extracellular space] <=> aldehydo-D-xylose [periplasm] | several | - | - | -
D-xylose transport via ABC system, periplasmatic | ATP [cytosol] + H2O [cytosol] + aldehydo-D-xylose [periplasm] => ADP [cytosol] + H+ [cytosol] + phosphate [cytosol] + aldehydo-D-xylose [cytosol] | several | - | - | -
D-Xylose Reversible Transport, periplasmatic | aldehydo-D-xylose [periplasm] <=> aldehydo-D-xylose [cytosol] | several | - | - | -
Zinc diffusion extracellular to periplasm | Zinc [extracellular space] <=> Zinc [periplasm] | several | - | - | -
zinc transport via ABC system, periplasmatic | ATP [cytosol] + H2O [cytosol] + Zinc [periplasm] => ADP [cytosol] + H+ [cytosol] + phosphate [cytosol] + Zinc [cytosol] | several | 3.6.3.5 | - | -